Primary bile acid biosynthesis in Lactobacillus acidophilus
Subsystem of Lactobacillus acidophilus strain LA1 (Tjmoutinho/Lactobacillus), a genome-scale metabolic model of Lactobacillus acidophilus. It holds 4 reactions and 1 gene.
The model file names no subsystems; reactions are grouped by the subsystem or pathway that their identifiers have in BiGG, VMH, KEGG or MetaCyc, so a group may be only a fragment of its pathway.

1. chenodeoxycholoyltaurine amidohydrolase (rxn02796_c), EC 3.5.1.24, 3.5.1.74
   H2O + Taurochenodeoxycholate <=> Taurine + Chenodiol  (cytosol)
   Genes: 1579__SBML_DOTPSBML_DOT__peg_._509

2. Taurocholate amidohydrolase (rxn02015_c), EC 3.5.1.24
   H2O + Taurocholate <=> Taurine + Cholate  (cytosol)
   Genes: 1579__SBML_DOTPSBML_DOT__peg_._509

3. Glycocholate amidohydrolase (rxn04068_c), EC 3.5.1.24
   H2O + Glycocholate <=> Glycine + Cholate  (cytosol)
   Genes: 1579__SBML_DOTPSBML_DOT__peg_._509

4. Glycochenodeoxycholate amidohydrolase (rxn02795_c), EC 3.5.1.24
   H2O + Glycochenodeoxycholate <=> Glycine + Chenodiol  (cytosol)
   Genes: 1579__SBML_DOTPSBML_DOT__peg_._509